gapfilled_cpd00087_c0 (C-CoMP-STC/GEM-mit1002): Naphthalene degradation
Organism: an organism or community that the file does not name
3 reactions.
The model file names no subsystems; reactions are grouped by the subsystem or pathway that their identifiers have in BiGG, VMH, KEGG or MetaCyc, so a group may be only a fragment of its pathway.

1. salicylaldehyde:NAD+ oxidoreductase (rxn02107_c0), EC 1.2.1.-, 1.2.1.65
   H2O + NAD + Salicylaldehyde <-> NADH + 2 H+ + SALC  (cytosol)

2. naphthalene,NADH:oxygen oxidoreductase (1,2-hydroxylating) (rxn02125_c0), EC 1.14.12.12
   NADH + O2 + H+ + Naphthalene -> NAD + cis-1,2-Dihydronaphthalene-1,2-diol  (cytosol)

3. cis-1,2-dihydronaphthalene-1,2-diol:NAD+ 1,2-oxidoreductase (rxn02877_c0), EC 1.3.1.29
   NAD + cis-1,2-Dihydronaphthalene-1,2-diol -> NADH + H+ + 1,2-Naphthalenediol  (cytosol)